One subsystem of Path2Models BMID000000141784, a genome-scale metabolic model of Legionella pneumophila subsp. pneumophila ATCC 43290: 22 reactions and 24 genes.
The model assigns no subsystems; reactions are grouped by the KEGG pathway of their KEGG reaction, so a group may be only a fragment of its pathway. Arrows are two-way because the pipeline did not curate directions.

1. D-fructose-1,6-bisphosphate D-glyceraldehyde-3-phosphate-lyase (glycerone-phosphate-forming), EC 4.1.2.13
   D-fructofuranose 1,6-bisphosphate(4-) <=> D-glyceraldehyde 3-phosphate + glycerone phosphate  (intracellular)
   Genes: lp12_0473

2. ATP:D-fructose-6-phosphate 1-phosphotransferase, EC 2.7.1.11
   H(+) + D-fructofuranose 1,6-bisphosphate(4-) + ADP <=> ATP + beta-D-fructofuranose 6-phosphate(2-)  (intracellular)
   Genes: lp12_1852

3. D-Fructose-1,6-bisphosphate 1-phosphohydrolase, EC 3.1.3.11
   H2O + D-fructofuranose 1,6-bisphosphate(4-) <=> beta-D-fructofuranose 6-phosphate(2-) + phosphate  (intracellular)
   Genes: lp12_1852

4. 3-Phosphoserine:2-oxoglutarate aminotransferase, EC 2.6.1.52
   2-oxoglutarate + O-phospho-L-serine <=> 3-phospho-hydroxypyruvate + L-glutamate  (intracellular)
   Genes: lp12_1356

5. 3-Phospho-D-glycerate:NAD+ 2-oxidoreductase, EC 1.1.1.95
   H(+) + NADH(2-) + 3-phospho-hydroxypyruvate <=> 3-phospho-D-glycerate + NAD(+)  (intracellular)
   Genes: lp12_0246

6. 2-Phospho-D-glycerate 2,3-phosphomutase, EC 5.4.2.1, 5.4.2.4
   3-phospho-D-glycerate <=> 2-phospho-D-glycerate  (intracellular)
   Genes: lp12_0504

7. 2-phospho-D-glycerate hydro-lyase (phosphoenolpyruvate-forming), EC 4.2.1.11
   H2O + phosphoenolpyruvate <=> 2-phospho-D-glycerate  (intracellular)
   Genes: lp12_1978

8. (S)-malate:NAD+ oxidoreductase, EC 1.1.1.299, 1.1.1.37, 1.1.1.38
   H(+) + NADH(2-) + oxaloacetate <=> NAD(+) + (S)-malate  (intracellular)
   Genes: lp12_2345

9. Formate:NAD+ oxidoreductase, EC 1.2.1.2
   formate + NAD(+) <=> NADH(2-) + CO(2)  (intracellular)
   Genes: lp12_0286

10. phosphate:oxaloacetate carboxy-lyase (adding phosphate;phosphoenolpyruvate-forming), EC 4.1.1.31
   H(+) + oxaloacetate + phosphate <=> CO(2) + H2O + phosphoenolpyruvate  (intracellular)
   Genes: lp12_1545

11. pyruvate:ferredoxin 2-oxidoreductase (CoA-acetylating), EC 1.2.7.-, 1.2.7.1
   H(+) + CO(2) + reduced ferredoxin + acetyl-CoA(4-) <=> CoA + oxidized ferredoxin + pyruvate  (intracellular)
   Genes: lp12_1440 or lp12_1441 or lp12_1442 or lp12_1496 or lp12_1497 or lp12_1498

12. ATP:pyruvate,water phosphotransferase, EC 2.7.9.2
   H2O + pyruvate + ATP <=> 2 H(+) + AMP + phosphoenolpyruvate + phosphate  (intracellular)
   Genes: lp12_0822 or lp12_0137

13. formate:NADP+ oxidoreductase, EC 1.2.1.2, 1.2.1.43
   formate + NADP(+) <=> CO(2) + NADPH  (intracellular)
   Genes: lp12_0286

14. methanol:NAD+ oxidoreductase, EC 1.1.1.244
   H(+) + NADH(2-) + formaldehyde <=> methanol + NAD(+)  (intracellular)
   Genes: lp12_0196 or lp12_2382

15. Methanol:oxygen oxidereductase, EC 1.1.3.13
   hydrogen peroxide + formaldehyde <=> methanol + dioxygen  (intracellular)
   Genes: lp12_0196 or lp12_2382

16. methanol:ferricytochrome-c oxidoreductase, EC 1.1.2.7
   2 H(+) + 2 ferrocytochrome c + formaldehyde <=> methanol + 2 ferricytochrome c  (intracellular)
   Genes: lp12_0196 or lp12_2382

17. acetyl-CoA:phosphate acetyltransferase, EC 2.3.1.8
   CoA + acetyl phosphate(2-) <=> acetyl-CoA(4-) + phosphate  (intracellular)
   Genes: lp12_2253

18. Acetate:CoA ligase (AMP-forming), EC 6.2.1.1
   diphosphate(3-) + AMP + acetyl-CoA(4-) <=> CoA + acetate + ATP  (intracellular)
   Genes: lp12_0128

19. ATP:acetate phosphotransferase, EC 2.7.2.1, 2.7.2.15
   acetyl phosphate(2-) + ADP <=> acetate + ATP  (intracellular)
   Genes: lp12_2254

20. 5,10-Methylenetetrahydrofolate:glycine hydroxymethyltransferase, EC 2.1.2.1
   (6R)-5,10-methylenetetrahydrofolate + H2O + glycine <=> L-serine + (6S)-5,6,7,8-tetrahydrofolate  (intracellular)
   Genes: lp12_0734 or lp12_0119

21. 5,10-methylenetetrahydromethanopterin:glycine hydroxymethyltransferase, EC 2.1.2.-, 2.1.2.1
   H2O + glycine + 5,10-methylenetetrahydromethanopterin(3-) <=> L-serine + 5,6,7,8-tetrahydromethanopterin(3-)  (intracellular)
   Genes: lp12_0734

22. L-Serine:glyoxylate aminotransferase, EC 2.6.1.45
   L-serine + glyoxylate <=> glycine + 3-hydroxypyruvate  (intracellular)
   Genes: lp12_0734

Genes: lp12_0473, lp12_1978, lp12_0504, lp12_1852, lp12_0128, lp12_2345, lp12_0246, lp12_1356, lp12_0734, lp12_0119, lp12_2253, lp12_2254, lp12_1545, lp12_0822, lp12_0137, lp12_0286, lp12_0196, lp12_2382, lp12_1440, lp12_1441, lp12_1442, lp12_1496, lp12_1497, lp12_1498

Subsystem: Methane metabolism